bacteriochlorophyll c biosynthesis in an organism or community that the file does not name
Subsystem of metaCycRxns (SysBioChalmers/RAVEN), a genome-scale metabolic model of an organism or community that the file does not name. It holds 18 reactions.

1. RXN-17491, EC 1.3.7.13
   Divinyl chlorophyllide a + 2 H+ + 2 Reduced-ferredoxins => Chlorophyllide + 2 Oxidized-ferredoxins

2. RXN-17429, EC 3.1.1.100
   Chlorophyllide + H2O => CO2 + 3V[E,M]-bacteriochlorophyllide d + Methanol

3. RXN-17436, EC 4.2.1.169
   3V[E,M]-bacteriochlorophyllide d + H2O => (31R)-8-ethyl-12-methylbacteriochlorophyllide d

4. RXN-17441, EC 2.1.1.333
   (31R)-8-ethyl-12-methylbacteriochlorophyllide d + S-Adenosyl-L-methionine => S-Adenosyl-homocysteine + (31R)-8-ethyl-12-methylbacteriochlorophyllide c + H+

5. RXN-17442
   (31R)-8-ethyl-12-methylbacteriochlorophyllide c + Farnesyldiphosphate + H+ => (31R)-8-ethyl-12-methylbacteriochlorophyll c + PPi

6. RXN-17430, EC 2.1.1.331
   3V[E,M]-bacteriochlorophyllide d + S-Adenosyl-L-methionine => S-Adenosyl-homocysteine + 3V[E,E]-bacteriochlorophyllide d + H+

7. RXN-17435, EC 4.2.1.169
   3V[E,E]-bacteriochlorophyllide d + H2O => (31R)-8,12-diethylbacteriochlorophyllide d

8. RXN-17443, EC 2.1.1.333
   (31R)-8,12-diethylbacteriochlorophyllide d + S-Adenosyl-L-methionine => S-Adenosyl-homocysteine + (31R)-8,12-diethylbacteriochlorophyllide c + H+

9. RXN-17446
   (31R)-8,12-diethylbacteriochlorophyllide c + Farnesyldiphosphate + H+ => (31R)-8,12-diethylbacteriochlorophyll c + PPi

10. RXN-17431, EC 2.1.1.332
   3V[E,E]-bacteriochlorophyllide d + S-Adenosyl-L-methionine => S-Adenosyl-homocysteine + 12-ethyl-8-propyl-3-vinylbacteriochlorophyllide d + H+

11. RXN-17434, EC 4.2.1.169
   12-ethyl-8-propyl-3-vinylbacteriochlorophyllide d + H2O => 12-ethyl-8-propylbacteriochlorophyllide d

12. RXN-17444, EC 2.1.1.333
   12-ethyl-8-propylbacteriochlorophyllide d + S-Adenosyl-L-methionine => S-Adenosyl-homocysteine + 12-ethyl-8-propylbacteriochlorophyllide c + H+

13. RXN-17447
   12-ethyl-8-propylbacteriochlorophyllide c + Farnesyldiphosphate + H+ => 12-ethyl-8-propylbacteriochlorophyll c + PPi

14. RXN-17432, EC 2.1.1.332
   12-ethyl-8-propyl-3-vinylbacteriochlorophyllide d + S-Adenosyl-L-methionine => S-Adenosyl-homocysteine + 12-ethyl-8-isobutyl-3-vinylbacteriochlorophyllide d + H+

15. RXN-17433, EC 4.2.1.169
   12-ethyl-8-isobutyl-3-vinylbacteriochlorophyllide d + H2O => 12-ethyl-8-isobutylbacteriochlorophyllide d

16. RXN-17445, EC 2.1.1.333
   12-ethyl-8-isobutylbacteriochlorophyllide d + S-Adenosyl-L-methionine => S-Adenosyl-homocysteine + 12-ethyl-8-isobutylbacteriochlorophyllide c + H+

17. RXN-17448
   12-ethyl-8-isobutylbacteriochlorophyllide c + Farnesyldiphosphate + H+ => 12-ethyl-8-isobutylbacteriochlorophyll c + PPi

18. chlorophyllide-a:NADP+ oxidoreductase (RXN-5286), EC 1.3.1.75
   Divinyl chlorophyllide a + NADPH + H+ => Chlorophyllide + NADP